Cardiolipin Biosynthesis CL(16:0/i-19:0/i-22:0/i-22:0) (SMP0283456)

Organism: Mus musculus
Category: Metabolite Pathway / Metabolic

Description
Cardiolipin (CL) is an important component of the inner mitochondrial membrane where it constitutes about 20% of the total lipid composition. It is essential for the optimal function of numerous enzymes that are involved in mitochondrial energy metabolism (Wikipedia). Cardiolipin biosynthesis occurs mainly in the mitochondria, but there also exists an alternative synthesis route for CDP-diacylglycerol that takes place in the endoplasmic reticulum. This second route may supplement this pathway. All membrane-localized enzymes are coloured dark green in the image. First, dihydroxyacetone phosphate (or glycerone phosphate) from glycolysis is used by the cytosolic enzyme glycerol-3-phosphate dehydrogenase [NAD(+)] to synthesize sn-glycerol 3-phosphate. Second, the mitochondrial outer membrane enzyme glycerol-3-phosphate acyltransferase esterifies an acyl-group to the sn-1 position of sn-glycerol 3-phosphate to form 1-acyl-sn-glycerol 3-phosphate (lysophosphatidic acid or LPA). Third, the enzyme 1-acyl-sn-glycerol-3-phosphate acyltransferase converts LPA into phosphatidic acid (PA or 1,2-diacyl-sn-glycerol 3-phosphate) by esterifying an acyl-group to the sn-2 position of the glycerol backbone. PA is then transferred to the inner mitochondrial membrane to continue cardiolipin synthesis. Fourth, magnesium-dependent phosphatidate cytidylyltransferase catalyzes the conversion of PA into CDP-diacylglycerol. Fifth, CDP-diacylglycerol--glycerol-3-phosphate 3-phosphatidyltransferase synthesizes phosphatidylglycerophosphate (PGP). Sixth, phosphatidylglycerophosphatase and protein-tyrosine phosphatase dephosphorylates PGP to form phosphatidylglycerol (PG). Last, cardiolipin synthase catalyzes the synthesis of cardiolipin by transferring a phosphatidyl group from a second CDP-diacylglycerol to PG. It requires a divalent metal cation cofactor.

Reactions among these elements
1. Dihydroxyacetone phosphate + NADH => Glycerol 3-phosphate + NAD; enzyme: Glycerol-3-phosphate dehydrogenase [NAD(+)], cytoplasmic (Gpd1)

Proteins
Glycerol-3-phosphate dehydrogenase [NAD(+)], cytoplasmic (Gpd1, P13707); Glycerol-3-phosphate dehydrogenase [NAD(+)], cytoplasmic (Gpd1, Q5DTS5); 1-Acyl-sn-glycerol-3-phosphate acyltransferase epsilon (Agpat5, Q9D1E8); 1-acyl-sn-glycerol-3-phosphate acyltransferase epsilon (Agpat5, Q8CGN6); Phosphatidate cytidylyltransferase 2 (Cds2, Q99L43); Phosphatidate cytidylyltransferase 2 (Cds2, Q6NSU1); CDP-diacylglycerol--glycerol-3-phosphate 3-phosphatidyltransferase, mitochondrial (Pgs1, Q8BHF7); CDP-diacylglycerol--glycerol-3-phosphate 3-phosphatidyltransferase, mitochondrial (Pgs1, Q8R4R7); Phosphatidylglycerophosphatase and protein-tyrosine phosphatase 1 (Ptpmt1, Q66GT5); Phosphatidylglycerophosphatase and protein-tyrosine phosphatase 1 (Ptpmt1, Q9D622); Glycerol-3-phosphate acyltransferase; Cardiolipin synthase

Genes in the diagram
Gpam, Crls1

Metabolites
CDP-DG(16:0/i-19:0); CDP-DG(i-22:0/i-22:0); Coenzyme A; Cytidine monophosphate; Cytidine triphosphate; Dihydroxyacetone phosphate; Glycerol 3-phosphate; Hydrogen Ion; Isononadecanoyl-CoA; LysoPA(16:0/0:0); NAD; NADH; PA(16:0/i-19:0); PG(16:0/16:0); PGP(16:0/i-19:0); Phosphate; Pyrophosphate; Water

References
PMID 3027100, PMID 3755721, PMID 3015943, PMID 1721057, PMID 16682971, PMID 16141072